Pentose and glucuronate interconversions in Campylobacter jejuni subsp jejuni S3
Subsystem of AGORA2 Campylobacter jejuni subsp jejuni S3, a genome-scale metabolic model of Campylobacter jejuni subsp jejuni S3, version 2.01. It holds 7 reactions and 9 genes.

- D-ribulose 5-phosphate(2-) ⇌ D-Arabinose 5-phosphate in the cytosol. arabinose-5-phosphate isomerase (EC 5.3.1.13), encoded by CJS3_RS07495.
- D-Altronate → 2-Dehydro-3-deoxy-D-gluconate + Water in the cytosol. altronate hydrolase (EC 4.2.1.7), encoded by WP_002779462.1 or WP_002837600.1.
- 2-Dehydro-3-deoxy-D-gluconate + ATP → 2-Dehydro-3-deoxy-D-gluconate 6-phosphate + ADP + proton in the cytosol. 2-dehydro-3-deoxygluconokinase (EC 2.7.1.178, 2.7.1.45), encoded by CJS3_RS05570.
- D-ribose ⇌ D-ribulose in the cytosol. D ribose aldose ketose isomerase, encoded by CJS3_RS01670.
- ATP + D-Galacturonate ⇌ ADP + D-Galacturonate 1-phosphate in the cytosol. ATP:D-galacturonate 1-phosphotransferase, encoded by WP_002867275.1.
- L-Ribulose 5-phosphate ⇌ L-Xylulose 5-phosphate in the cytosol. L-ribulose-5-phosphate 3-epimerase (EC 5.1.3.22, 5.-.-.-), encoded by 718271.4.441_38.peg.
- aldehydo-D-xylose ⇌ D-xylulose in the cytosol. xylose isomerase (EC 5.3.1.5), encoded by CJS3_RS07925 or WP_002860682.1.